Pathway: RNA polymerase - Wolbachia endosymbiont of Litomosoides sigmodontis
KEGG pathway wel03020
Organism: Wolbachia endosymbiont of Litomosoides sigmodontis (Prokaryotes > Bacteria > Alphaproteobacteria > Wolbachia)
Projected from a reference pathway through KEGG orthologs, so not all of it need apply to this organism.
Class: Genetic Information Processing > Transcription

Genes
- GOY07_02655: DNA-directed RNA polymerase subunit beta/beta' [K13797; EC 2.7.7.6]
- GOY07_01185: DNA-directed RNA polymerase subunit alpha [K03040; EC 2.7.7.6]
- GOY07_02460: DNA-directed RNA polymerase subunit omega [K03060; EC 2.7.7.6]
